Lysine biosynthesis in Helicobacter pylori PMSS1
Subsystem of 1431450.3 (emmamglass/PATHGENN), a genome-scale metabolic model of Helicobacter pylori PMSS1. It holds 10 reactions and 11 genes.
The model file names no subsystems; reactions are grouped by the subsystem or pathway that their identifiers have in BiGG, VMH, KEGG or MetaCyc, so a group may be only a fragment of its pathway.
Identifiers like hpm:HPSJM_07690 are KEGG genes, often of other species, which seem to stand in for this genome's matching genes.

reaction | equation | compartment | EC | gene rule | PMID
rxn00510_c: N6-(L-1,3-Dicarboxypropyl)-L-Lysine:Nad+ Oxidoreductase (L-Lysine-Forming) | Saccharopine + H2O + NAD <=> L-Lysine + NADH + 2-Oxoglutarate + H+ | cytosol | 1.5.1.7 | hpm:HPSJM_07690 | -
rxn03087_c: N-Succinyl-L-2,6-Diaminoheptanedioate:2-Oxoglutarate Amino-Transferase | 2-Oxoglutarate + N-Succinyl-L-2,6-diaminopimelate <=> L-Glutamate + N-Succinyl-L-2-amino-6-oxopimelate | cytosol | 2.6.1.17 | hcl:NCTC13205_00032 | -
rxn03031_c: Succinyl-Coa:2,3,4,5-Tetrahydropyridine-2,6-Dicarboxylate N-Succinyltransferase | tetrahydrodipicolinate + H2O + Succinyl-CoA <=> N-Succinyl-L-2-amino-6-oxopimelate + CoA | cytosol | 2.3.1.117 | hpyc:HPOKI112_03915 | -
rxn27816_c: (S)-2,3,4,5-tetrahydropyridine-2,6-dicarboxylate:NAD(P)+ oxidoreductase | NAD + tetrahydrodipicolinate <=> Dihydrodipicolinate + NADH + H+ | cytosol | 1.3.1.26 | hpn:HPIN_04355 | -
rxn27815_c: (S)-2,3,4,5-tetrahydropyridine-2,6-dicarboxylate:NAD(P)+ oxidoreductase | NADP + tetrahydrodipicolinate <=> NADPH + H+ + Dihydrodipicolinate | cytosol | 1.3.1.26 | hpn:HPIN_04355 | -
rxn01973_c: N-Succinyl-LL-2,6-diaminoheptanedioate amidohydrolase | N-Succinyl-L-2,6-diaminopimelate + H2O <=> LL-2,6-Diaminopimelate + Succinate | cytosol | 3.5.1.18 | hpb:HELPY_0215 | -
rxn27789_c: DAPE | LL-2,6-Diaminopimelate <=> meso-2,6-Diaminopimelate | cytosol | 5.1.1.7 | hpl:HPB8_762 | -
rxn02011_c: Udp-N-Acetylmuramoyl-L-Alanyl-D-Glutamate:(L)-Meso-2,6-Diaminoheptanedioate Gamma-Ligase (Adp-Forming) | meso-2,6-Diaminopimelate + UDP-N-acetylmuramoyl-L-alanyl-D-glutamate + ATP => UDP-N-acetylmuramoyl-L-alanyl-D-gamma-glutamyl-meso-2-6-diaminopimelate + ADP + Phosphate + H+ | cytosol | 6.3.2.13 | hpyf:HPOKI422_07585 | -
rxn13914_c: UDP-N-acetylmuramoyl-L-alanyl-D-glutamyl-meso-2,6-diaminopimeloyl-D-alanyl-D-alanine synthetase | ATP + Ala-Ala + UDP-N-acetylmuramoyl-L-alanyl-D-gamma-glutamyl-meso-2-6-diaminopimelate <=> UDP-N-acetylmuramoyl-L-alanyl-D-glutamyl-6-carboxy-L-lysyl-D-alanyl- D-alanine + ADP + Phosphate + H+ | cytosol | 6.3.2.10, 6.3.2.15 | slac:SKTS_14590 or hmo:HM1_1592 or hpa:HPAG1_0724 | -
rxn27788_c: DAP-decarboxylase | H+ + meso-2,6-Diaminopimelate => CO2 + L-Lysine | cytosol | 4.1.1.20 | hpg:HPG27_269 | -

Genes: hcl:NCTC13205_00032, hpm:HPSJM_07690, hpyf:HPOKI422_07585, slac:SKTS_14590, hmo:HM1_1592, hpa:HPAG1_0724, hpyc:HPOKI112_03915, hpn:HPIN_04355, hpb:HELPY_0215, hpl:HPB8_762, hpg:HPG27_269